AGORA2 Pseudomonas aeruginosa NCMG1179: Butanoate metabolism
Organism: Pseudomonas aeruginosa NCMG1179
14 reactions and 27 genes.
Reactions are grouped by the subsystem they have in other AGORA2 strains.

reaction | equation | compartment | EC | gene rule | PMID
acyl-CoA dehydrogenase (hexanoyl-CoA) | H+ + trans-Hex-2-enoyl-CoA + NADH ⇌ Hexanoyl-CoA (n-C6:0CoA) + NAD+ | cytoplasm | 1.3.8.1 | NCGM1179_RS10040 or NCGM1179_RS17165 or NCGM1179_RS15625 or NCGM1179_RS14255 or NCGM1179_RS12510 | -
(R)-3-Hydroxybutanoate:NAD+ oxidoreductase | (R)-3-hydroxybutyrate + NAD+ ⇌ Acetoacetate + H+ + NADH | cytoplasm | 1.1.1.30 | NCGM1179_RS12450 or WP_003113501.1 | -
R R butanediol dehydrogenase | R R 2 3 Butanediol + NAD+ ⇌ (R)-Acetoin + H+ + NADH | cytoplasm | 1.1.1.4 | NCGM1179_RS00905 | -
acetoin dehydrogenase complex | (R)-Acetoin + CoA + NAD+ ⇌ Acetaldehyde + Acetyl-CoA + H+ + NADH | cytoplasm | 2.3.1.190 | NCGM1179_RS00920 and unknown gene and NCGM1179_RS00910 and NCGM1179_RS00915 | -
Acetyl-CoA:butyrate-CoA transferase | Acetyl-CoA + Butyrate → Acetate + Butanoyl-CoA | cytoplasm | 2.8.3.8 | - | -
acyl-CoA dehydrogenase (butanoyl-CoA) | crotonoyl-CoA(4-) + H+ + NADH ⇌ Butanoyl-CoA + NAD+ | cytoplasm | 1.3.8.1 | NCGM1179_RS10040 or NCGM1179_RS17165 or NCGM1179_RS15625 or NCGM1179_RS14255 or NCGM1179_RS12510 or NCGM1179_RS27680 or NCGM1179_RS30585 or NCGM1179_RS15375 or NCGM1179_RS10545 | -
acyl-CoA dehydrogenase (butanoyl-CoA) | Butanoyl-CoA + FAD → crotonoyl-CoA(4-) + FADH2 | cytoplasm | - | - | -
glutaryl-CoA dehydrogenase | FAD + glutaryl-CoA(5-) + H+ → crotonoyl-CoA(4-) + CO2 + FADH2 | cytoplasm | 1.3.8.6 | NCGM1179_RS22170 or WP_003084682.1 | -
Hydroxymethylglutaryl-CoA lyase | Hydroxymethylglutaryl-CoA → Acetoacetate + Acetyl-CoA | cytoplasm | 4.1.3.4 | NCGM1179_RS12490 or WP_003117340.1 | -
acetoacetyl-CoA reductase reversible | Acetoacetyl-CoA + H+ + NADPH → (S)-3-hydroxybutanoyl-CoA(4-) + NADP+ | cytoplasm | - | NCGM1179_RS10530 or NCGM1179_RS25585 or NCGM1179_RS10530 or NCGM1179_RS25585 | -
(S)-3-Hydroxybutanoyl-coa[c] 3-epimerase | (S)-3-hydroxybutanoyl-CoA(4-) ⇌ (R)-3-hydroxybutanoyl-CoA(4-) | cytoplasm | 5.1.2.3 | NCGM1179_RS26580 or NCGM1179_RS11090 or NCGM1179_RS18360 or NCGM1179_RS11090 or NCGM1179_RS26580 or NCGM1179_RS18360 | -
(S,S)-Butane-2,3-diol:NAD+ oxidoreductase | (S,S)-2,3-Butanediol + NAD+ ⇌ (S)-Acetoin + H+ + NADH | cytoplasm | 1.1.1.76 | NCGM1179_RS00905 | -
succinate-semialdehyde dehydrogenase (NAD), reversible | H2O + NAD+ + Succinic semialdehyde ⇌ 2 H+ + NADH + Succinate | cytoplasm | 1.2.1.16, 1.2.1.24 | NCGM1179_RS26810 or WP_003159515.1 or WP_003159578.1 | -
succinate-semialdehyde dehydrogenase (NADP), reversible | H2O + NADP+ + Succinic semialdehyde ⇌ 2 H+ + NADPH + Succinate | cytoplasm | 1.2.1.16 | NCGM1179_RS26810 | -

Genes: NCGM1179_RS26580, NCGM1179_RS11090, NCGM1179_RS18360, NCGM1179_RS10040, NCGM1179_RS17165, NCGM1179_RS15625, NCGM1179_RS14255, NCGM1179_RS12510, NCGM1179_RS27680, NCGM1179_RS30585, NCGM1179_RS15375, NCGM1179_RS10545, NCGM1179_RS00920, NCGM1179_RS00910, NCGM1179_RS00915, NCGM1179_RS12450, WP_003113501.1, NCGM1179_RS00905, NCGM1179_RS22170, WP_003084682.1, NCGM1179_RS12490, WP_003117340.1, NCGM1179_RS10530, NCGM1179_RS25585, NCGM1179_RS26810, WP_003159515.1, WP_003159578.1